Pathway: Oxidative phosphorylation - Methanosarcina sp. Kolksee
KEGG pathway mek00190
Organism: Methanosarcina sp. Kolksee (Prokaryotes > Archaea > Methanobacteriota > Methanosarcina)
Genes are placed on KEGG's reference pathway by orthology. The organism may not use every step.
Class: Metabolism > Energy metabolism

## Genes
- MSKOL_0874: Cytochrome d ubiquinol oxidase subunit I [K00425; EC 7.1.1.7]
- MSKOL_0873: Cytochrome d ubiquinol oxidase subunit II [K00426; EC 7.1.1.7]
- MSKOL_1997: Sodium-transporting ATPase subunit A [K02111; EC 7.1.2.2, 7.2.2.1]
- MSKOL_2004: Sodium-transporting ATPase subunit D [K02112; EC 7.1.2.2, 7.2.2.1]
- MSKOL_1996: Sodium-transporting ATPase subunit G [K02115]
- MSKOL_2003: ATP synthase epsilon chain [K02114]
- MSKOL_2000: Sodium-transporting ATPase subunit B [K02108]
- MSKOL_1998: ATP synthase B chain [K02109]
- MSKOL_1999: Sodium-transporting ATPase subunit E [K02110]
- MSKOL_2951: V-type ATP synthase subunit A [K02117; EC 7.1.2.2, 7.2.2.1]
- MSKOL_2952: V-type ATP synthase subunit B [K02118]
- MSKOL_2949: V-type ATP synthase subunit C [K02119]
- MSKOL_2953: V-type ATP synthase subunit D [K02120]
- MSKOL_2948: V-type ATP synthase subunit E [K02121]
- MSKOL_2950: V-type ATP synthase subunit F [K02122]
- MSKOL_2945: V-type ATP synthase subunit G [K02107]
- MSKOL_2946: V-type ATP synthase subunit I [K02123]
- MSKOL_2947: V-type ATP synthase subunit K [K02124]
- MSKOL_1803: Lead, cadmium, zinc and mercury transporting ATPase [K01535; EC 7.1.2.1]
- MSKOL_1152: Inorganic pyrophosphatase [K01507; EC 3.6.1.1]
- MSKOL_1776: Inorganic pyrophosphatase [K01507; EC 3.6.1.1]
- MSKOL_2680: Inorganic pyrophosphatase [K01507; EC 3.6.1.1]
- MSKOL_3445: Polyphosphate kinase [K00937; EC 2.7.4.1]

## Modules complete in this genome
- V/A-type ATPase, prokaryotes (M00159)
